One subsystem of Model Exported from COBRA Toolbox (emilpaulitz/PCM), a genome-scale metabolic model of an organism or community that the file does not name: 5 reactions and 3 genes.

- Adenosine 5-triphosphate + H+, proton + dTDP ⇌ Adenosine 5-diphosphate + dTTP in the chloroplast. ATP:dTDP phosphotransferase (EC 2.7.4.6), encoded by At4g11010 or At4g23900 or At5g63310.
- Adenosine 5-triphosphate + H+, proton + dTMP → Adenosine 5-diphosphate + dTDP in the chloroplast. ATP:dTMP phosphotransferase (EC 2.7.4.12, 2.7.4.9), no gene assigned. Imported from aragem model, gpr from Uniprot
- H2O, water + H+, proton + dUTP → Diphosphate, Pyrophosphate + dUMP in the chloroplast. dUTP nucleotidohydrolase (EC 3.6.1.23), no gene assigned. Evidence and GPR from Uniprot or BRENDA
- Formate + Uridine triphosphate + H+, proton → H2O, water + CO2, carbon dioxide + dUTP in the chloroplast. UTP:formate 2'-oxidoreductase (EC 1.1.98.6), no gene assigned. Evidence and GPR from Uniprot or BRENDA
- H2O, water + dCTP → Ammonia + 3 H+, proton + dUTP in the chloroplast. dCTP aminohydrolase (EC 3.5.4.13), no gene assigned. Evidence and GPR from Uniprot or BRENDA

Subsystem: MetaCyc:pyrimidine deoxyribonucleotides de novo biosynthesis II